KBase model GCF_000017545.1: genome-scale metabolic model of Fervidobacterium nodosum Rt17-B1

The model has 973 reactions, 945 metabolites and 490 genes. Metabolites by compartment: cytosol 868, extracellular space 77.
The model file names no subsystems; reactions are grouped by the subsystem or pathway that their identifiers have in BiGG, VMH, KEGG or MetaCyc, so a group may be only a fragment of its pathway.

Subsystems (reactions, genes):
- Reactions with no subsystem: 201, 157
- Glycerophospholipid metabolism: 90, 11
- Exchange and demand reactions: 79, 0
- Pyrimidine metabolism: 53, 31
- Transport: 49, 31
- Purine metabolism: 47, 28
- Porphyrin and chlorophyll metabolism: 23, 10
- Transport, Inner Membrane: 22, 40
- Fatty acid biosynthesis: 21, 5
- Glycine, serine and threonine metabolism: 18, 19
- Lipopolysaccharide biosynthesis: 16, 0
- Glycolysis / Gluconeogenesis: 15, 14
- Nicotinate and nicotinamide metabolism: 13, 9
- Cysteine and methionine metabolism: 12, 12
- Pantothenate and CoA biosynthesis: 12, 6
- Terpenoid backbone biosynthesis: 12, 8
- Folate biosynthesis: 11, 6
- Fatty acid elongation: 11, 2
- Amino sugar and nucleotide sugar metabolism: 11, 8
- Valine, leucine and isoleucine degradation: 11, 5
- Alanine, aspartate and glutamate metabolism: 11, 12
- Ubiquinone and other terpenoid-quinone biosynthesis: 11, 3
- Lipopolysaccharide Biosynthesis / Recycling: 10, 1
- Riboflavin metabolism: 9, 5
- Galactose metabolism: 9, 11
- Lysine biosynthesis: 8, 4
- One carbon pool by folate: 8, 6
- Pentose phosphate pathway: 8, 7
- Peptidoglycan biosynthesis: 7, 5
- Inorganic Ion Transport and Metabolism: 7, 9
- Arginine and proline metabolism: 7, 3
- Thiamine metabolism: 6, 3
- Pyruvate metabolism: 6, 7
- Tyrosine metabolism: 6, 0
- Starch and sucrose metabolism: 5, 7
- Cofactor and Prosthetic Group Biosynthesis: 5, 1
- Streptomycin biosynthesis: 5, 2
- Lysine degradation: 5, 6
- Glyoxylate and dicarboxylate metabolism: 4, 4
- Histidine metabolism: 4, 4
- Fructose and mannose metabolism: 4, 4
- Fatty Acid Degradation: 4, 2
- Phenylalanine metabolism: 4, 1
- Nitrogen metabolism: 4, 0
- Vitamin B6 metabolism: 3, 4
- Propanoate metabolism: 3, 3
- beta-Alanine metabolism: 3, 3
- D-Glutamine and D-glutamate metabolism: 3, 3
- Synthesis and degradation of ketone bodies: 3, 3
- Tryptophan metabolism: 3, 0
- Methane metabolism: 2, 4
- Oxidative Phosphorylation: 2, 1
- Carbon fixation in photosynthetic organisms: 2, 2
- Pentose and glucuronate interconversions: 2, 1
- Citrate cycle (TCA cycle): 2, 4
- superpathway of chorismate metabolism: 2, 1
- Butanoate metabolism: 2, 3
- Glutathione metabolism: 2, 3
- Valine, leucine and isoleucine biosynthesis: 2, 1
- D-Alanine metabolism: 2, 1
- Glycerolipid metabolism: 2, 2
- Aminobenzoate degradation: 2, 2
- Lipid A-core biosynthesis (E. coli K-12): 2, 0
- Benzoate degradation: 2, 0
- Alternate Carbon Metabolism: 1, 1
- Cysteine Metabolism: 1, 1
- Phenylalanine, tyrosine and tryptophan biosynthesis: 1, 1
- Taurine and hypotaurine metabolism: 1, 1
- Transport, Vacuolar: 1, 0
- Purine and Pyrimidine Biosynthesis: 1, 2
- poly(ribitol phosphate) wall teichoic acid biosynthesis I (B. subtilis): 1, 1
- Teichoic acid biosynthesis: 1, 1
- superpathway of phospholipid biosynthesis I (bacteria): 1, 3
- Peptidoglycan Metabolism: 1, 2
- Lipoic acid metabolism: 1, 1
- Oxidoreduction of electron transfer metabolites: 1, 7
- rubber biosynthesis: 1, 1
- ATP biosynthesis: 1, 6
- ophiobolin F biosynthesis: 1, 1
- enterobacterial common antigen biosynthesis: 1, 2
- Quinone Biosynthesis: 1, 1
- Central Metabolism: 1, 10
- Channel-type facilitator: 1, 3
- Nucleotide Metabolism: 1, 1
- arsenic detoxification (mammals): 1, 3
- superpathway of histidine, purine, and pyrimidine biosynthesis: 1, 2
- sedoheptulose bisphosphate bypass: 1, 3
- Valine, leucine, and isoleucine metabolism: 1, 0
- D-arabinose degradation II: 1, 0
- mixed acid fermentation: 1, 0
- Styrene degradation: 1, 0
- UTP and CTP dephosphorylation II: 1, 0
- trehalose biosynthesis I: 1, 0
- Naphthalene degradation: 1, 0
- Biosynthesis of siderophore group nonribosomal peptides: 1, 0
- L-lysine biosynthesis I: 1, 0
- Transport, extracellular: 1, 0
- Fatty Acid Metabolism: 1, 0
- Cell Envelope Biosynthesis: 1, 0
- Toluene degradation: 1, 0
- Threonine and Lysine Metabolism: 1, 0
- Fatty acid synthesis: 1, 0
- Membrane Metabolism: 1, 0
- superpathway of branched chain amino acid biosynthesis: 1, 0
- Sulfur metabolism: 1, 0
- Citric Acid Cycle: 1, 0
- L-leucine degradation I: 1, 0

Biomass reaction GramNegativeBiomass auto biomass: 35.5403 H2O + 40.1102 ATP + 0.00309647 NAD + 0.00309647 NADP + 0.00309647 CoA + 0.00309647 FAD + 0.00309647 Pyridoxal phosphate + 0.00309647 S-Adenosyl-L-methionine + 0.219088 L-Glutamate + 0.00309647 Heme + 0.00309647 Mn2+ + 0.50987 Glycine + 0.00309647 Zn2+ + 0.427934 L-Alanine + 0.135407 GTP + 0.285438 L-Lysine + 0.200831 L-Aspartate + 0.00309647 GSH + 0.00309647 Sulfate + 0.246697 L-Arginine + 0.0841036 CTP + 0.219088 L-Glutamine + 0.179456 L-Serine + 0.00309647 TPP + 0.00309647 Cu2+ + 0.127801 L-Methionine + 0.0908319 UTP + 0.00309647 Ca2+ + 0.0472019 L-Tryptophan + 0.154519 L-Phenylalanine + 0.120677 L-Tyrosine + 0.0761465 L-Cysteine + 0.00309647 Tetrahydrofolate + 0.00309647 Cl- + 0.375389 L-Leucine + 0.0208301 dATP + 0.00309647 Putrescine + 0.0792636 L-Histidine + 0.184355 L-Proline + 0.200831 L-Asparagine + 0.00309647 Co2+ + 0.352233 L-Valine + 0.211073 L-Threonine + 0.00309647 Calomide + 0.00309647 10-Formyltetrahydrofolate + 0.00309647 K+ + 0.00309647 Riboflavin + 0.0112162 dGTP + 0.00309647 Mg + 0.00309647 Spermidine + 0.241799 L-Isoleucine + 0.00309647 5-Methyltetrahydrofolate + 0.0112162 dCTP + 0.0208301 TTP + 0.00309647 Siroheme + 0.0250106 Bactoprenyl diphosphate + 0.00309647 Fe2+ + 0.00309647 fe3 + 0.00309647 ACP + 0.00309647 2-Demethylmenaquinone 8 + 0.0250106 core oligosaccharide lipid A + 0.00309647 Menaquinone 8 + 0.010648 phosphatidylethanolamine dioctadecanoyl + 0.010648 Phosphatidylglycerol dioctadecanoyl + 0.00309647 Ubiquinone-8 + 0.0250106 Peptidoglycan polymer (n subunits) + 0.010648 Diisoheptadecanoylphosphatidylethanolamine + 0.010648 Dianteisoheptadecanoylphosphatidylethanolamine + 0.010648 Diisoheptadecanoylphosphatidylglycerol + 0.010648 Dianteisoheptadecanoylphosphatidylglycerol + 0.010648 Stearoylcardiolipin (B. subtilis) + 0.010648 Isoheptadecanoylcardiolipin (B. subtilis) + 0.010648 Anteisoheptadecanoylcardiolipin (B. subtilis) + Protein biosynthesis + DNA replication + RNA transcription => 40 ADP + 39.9969 Phosphate + 0.484611 PPi + 40 H+ + 0.00309647 Dimethylbenzimidazole + 0.00309647 Cobinamide + Biomass + 0.00309647 apo-ACP + 0.0250106 Peptidoglycan polymer (n-1 subunits)